2702.463 (emmamglass/bacterialvaginosis_interactions): Arginine and proline metabolism
Organism: Gardnerella vaginalis
13 reactions and 10 genes.
The model file names no subsystems; reactions are grouped by the subsystem or pathway that their identifiers have in BiGG, VMH, KEGG or MetaCyc, so a group may be only a fragment of its pathway.
The model names genes by KEGG entries, such as lagg:B0E33_10030. These are probably homologs, not this organism's own genes.

- 4-Guanidinobutanamide + H2O → 4-Guanidinobutanoate + NH3 in the cytosol. 4-Guanidinobutanamide amidohydrolase (EC 3.5.1.4), encoded by lagg:B0E33_10030.
- Ornithine → L-Proline + NH3 in the cytosol. L-Ornithine Ammonia-Lyase (Cyclizing; L-Proline-Forming) (EC 4.3.1.12), encoded by car:cauri_1343.
- L-Proline → D-Proline in the cytosol. Proline Racemase (EC 5.1.1.4), encoded by hdi:HDIA_0807.
- NADP + L-Proline ⇌ 1-Pyrroline-5-carboxylate + NADPH + 2 H+ in the cytosol. 1-pyrroline-5-carboxylate reductase (EC 1.5.1.2), encoded by gvg:HMPREF0421_20704.
- NAD + L-Proline ⇌ NADH + 2 H+ + 1-Pyrroline-5-carboxylate in the cytosol. 1-pyrroline-5-carboxylate reductase (EC 1.5.1.2), encoded by gvg:HMPREF0421_20704.
- gamma-L-Glutamylputrescine + H2O + O2 → gamma-glutamyl-gamma-butyraldehyde + H2O2 + NH3 in the cytosol. rxn05124 (EC 1.4.3.-, 1.4.3.M3), encoded by bac:BamMC406_5161.
- Putrescine + Acetyl-CoA → N-Acetylputrescine + CoA + H+ in the cytosol. Acetyl-Coa:Putrescine N-Acetyltransferase (EC 2.3.1.57), encoded by frf:LO80_03075.
- trans-4-Hydroxy-L-proline + NAD ⇌ 3-Hydroxy-L-1-pyrroline-5-carboxylate + NADH + 2 H+ in the cytosol. HPROa (EC 1.5.1.2), encoded by gvg:HMPREF0421_20704.
- NADP + trans-4-Hydroxy-L-proline ⇌ NADPH + 2 H+ + 3-Hydroxy-L-1-pyrroline-5-carboxylate in the cytosol. L-hydroxyproline dehydrogenase (NADP) (EC 1.5.1.2), encoded by gvg:HMPREF0421_20704.
- (2S,4R)-2-amino-4-hydroxypentanedioate + 2-Oxoglutarate ⇌ (2R)-2-hydroxy-4-oxopentanedioate + L-Glutamate in the cytosol. L-erythro-4-Hydroxyglutamate:2-oxoglutarate aminotransferase (EC 2.6.1.1, 2.6.1.23), encoded by gvh:HMPREF9231_1230.
- ATP + L-Glutamate ⇌ L-Glutamyl 5-phosphate + ADP in the cytosol. ATP-L-glutamate 5-phosphotransferase (EC 2.7.2.11), encoded by gvh:HMPREF9231_1231.
- NADPH + H+ + L-Glutamyl 5-phosphate → L-Glutamate5-semialdehyde + NADP + Phosphate in the cytosol. Glutamate-5-Semialdehyde Dehydrogenase, Glyoxysome (EC 1.2.1.41), encoded by gvh:HMPREF9231_0705.
- Acetyl-CoA + L-Glutamate → N-Acetyl-L-glutamate + CoA + H+ in the cytosol. Amino-Acid N-Acetyltransferase (EC 2.3.1.1), encoded by cig:E7741_00380.